Model exported by TranSyT software (ecunha1996/transyt_paper): Transport (part 11 of 16)
Organism: Pseudomonas aeruginosa PAO1
3493 reactions and 406 genes.
The model file names no subsystems; reactions are grouped by the subsystem or pathway that their identifiers have in BiGG, VMH, KEGG or MetaCyc, so a group may be only a fragment of its pathway.

2212. TI3000262
   Water [internal] + capreomycin [internal] + Adenosine 5'-triphosphate [internal] -> adenosine 5'-diphosphate [internal] + Phosphoric acid [internal] + capreomycin [external]
   Genes: (PA1807 and PA1810 and PA1808 and PA1809) or (msbA [PA4997] and PA0860) or PA1113

2213. TI2011951
   capreomycin [internal] + H+ [external] -> H+ [internal] + capreomycin [external]
   Genes: mexD [PA4598] and mexA [PA0425]

2214. TI0001308
   D-Asparagine [internal] -> D-Asparagine [external]
   Genes: PA4783

2215. TO0001308
   D-Asparagine [external] -> D-Asparagine [internal]
   Genes: oprG [PA4067]

2216. TO1001308
   D-Asparagine [external] + H+ [external] -> H+ [internal] + D-Asparagine [internal]
   Genes: lysP [PA4628] or PA0220

2217. TO0000099
   Hydrochloric acid [external] -> Hydrochloric acid [internal]
   Genes: PA0240 or opdK [PA4898] or mscL [PA4614] or PA1037

2218. TI0000099
   Hydrochloric acid [internal] -> Hydrochloric acid [external]
   Genes: mscL [PA4614] or PA4394 or PA5022

2219. TZ2900007
   2 Hydrochloric acid [internal] + H+ [external] <-> H+ [internal] + 2 Hydrochloric acid [external]
   Genes: PA1951

2220. TO1900004
   Hydrochloric acid [external] + H+ [external] -> Hydrochloric acid [internal] + H+ [internal]
   Genes: PA3839

2221. TR0000099
   Hydrochloric acid [internal] <-> Hydrochloric acid [external]
   Genes: oprO [PA3280] or hscA [PA3810] or oprP [PA3279] or dnaK [PA4761]

2222. TO1900016
   Na [external] + Hydrochloric acid [external] -> Na [internal] + Hydrochloric acid [internal]
   Genes: PA3839

2223. TO0001391
   n-glycylglycine [external] -> n-glycylglycine [internal]
   Genes: PA4606

2224. TI3000199
   Water [internal] + Adenosine 5'-triphosphate [internal] + n-glycylglycine [internal] -> adenosine 5'-diphosphate [internal] + Phosphoric acid [internal] + n-glycylglycine [external]
   Genes: (PA1807 and PA1810 and PA1808 and PA1809) or (msbA [PA4997] and PA0860) or PA1113

2225. TO3001763
   Water [internal] + Adenosine 5'-triphosphate [internal] + n-glycylglycine [external] -> adenosine 5'-diphosphate [internal] + Phosphoric acid [internal] + n-glycylglycine [internal]
   Genes: (PA4500 and PA4502 and PA4503 and PA5317 and PA4504 and PA4505 and PA4506 and PA4496 and PA4497) or (PA1807 and PA1810 and PA1808 and PA1809) or PA1113

2226. TO0004426
   Methicillin [external] -> Methicillin [internal]
   Genes: PA3362

2227. TI2004426
   Methicillin [internal] + H+ [external] -> Methicillin [external] + H+ [internal]
   Genes: (oprM [PA0427] and mexA [PA0425] and mexB [PA0426]) or (oprM [PA0427] and PA2019 and PA2018) or (mexD [PA4598] and mexA [PA0425])

2228. TI3000944
   Water [internal] + Methicillin [internal] + Adenosine 5'-triphosphate [internal] -> Methicillin [external] + adenosine 5'-diphosphate [internal] + Phosphoric acid [internal]
   Genes: msbA [PA4997]

2229. TR0004099
   phosphite [internal] <-> phosphite [external]
   Genes: oprO [PA3280] or hscA [PA3810] or oprP [PA3279] or dnaK [PA4761]

2230. TO1004099
   phosphite [external] + H+ [external] -> phosphite [internal] + H+ [internal]
   Genes: PA3839

2231. TZ2900052
   2 phosphite [internal] + H+ [external] <-> H+ [internal] + 2 phosphite [external]
   Genes: PA1951

2232. TO0004099
   phosphite [external] -> phosphite [internal]
   Genes: PA0240 or opdK [PA4898] or mscL [PA4614] or PA1037

2233. TI0004099
   phosphite [internal] -> phosphite [external]
   Genes: mscL [PA4614] or PA4394 or PA5022

2234. TO1104099
   Na [external] + phosphite [external] -> Na [internal] + phosphite [internal]
   Genes: PA3839

2235. TO0000085
   beta-alanine [external] -> beta-alanine [internal]
   Genes: oprG [PA4067]

2236. TI0000085
   beta-alanine [internal] -> beta-alanine [external]
   Genes: PA4783

2237. TO1000085
   beta-alanine [external] + H+ [external] -> beta-alanine [internal] + H+ [internal]
   Genes: gabP [PA0129] or lysP [PA4628] or PA2079

2238. TR1000085
   beta-alanine [external] + H+ [external] <-> beta-alanine [internal] + H+ [internal]
   Genes: aroP2 [PA0866]

2239. TO0000084
   L-2-Amino-3-mercaptopropionic acid [external] -> L-2-Amino-3-mercaptopropionic acid [internal]
   Genes: oprG [PA4067]

2240. TI0000084
   L-2-Amino-3-mercaptopropionic acid [internal] -> L-2-Amino-3-mercaptopropionic acid [external]
   Genes: PA4783

2241. TO1000084
   L-2-Amino-3-mercaptopropionic acid [external] + H+ [external] -> L-2-Amino-3-mercaptopropionic acid [internal] + H+ [internal]
   Genes: PA3934 or lysP [PA4628] or PA0220

2242. TI2000084
   L-2-Amino-3-mercaptopropionic acid [internal] + H+ [external] -> L-2-Amino-3-mercaptopropionic acid [external] + H+ [internal]
   Genes: (PA5159 and PA5160) or PA4136

2243. TO3001092
   L-2-Amino-3-mercaptopropionic acid [external] + Water [internal] + Adenosine 5'-triphosphate [internal] -> L-2-Amino-3-mercaptopropionic acid [internal] + adenosine 5'-diphosphate [internal] + Phosphoric acid [internal]
   Genes: PA1807 and PA1810 and PA1808 and PA1809

2244. TO0003101
   n-carbamoyl-d-amino acid [external] -> n-carbamoyl-d-amino acid [internal]
   Genes: oprG [PA4067]

2245. TI0003101
   n-carbamoyl-d-amino acid [internal] -> n-carbamoyl-d-amino acid [external]
   Genes: PA4783

2246. TO1003101
   n-carbamoyl-d-amino acid [external] + H+ [external] -> H+ [internal] + n-carbamoyl-d-amino acid [internal]
   Genes: lysP [PA4628] or PA0220

2247. TI0002613
   N,N-Dimethylhistidine [internal] -> N,N-Dimethylhistidine [external]
   Genes: PA4783

2248. TO1002613
   N,N-Dimethylhistidine [external] + H+ [external] -> N,N-Dimethylhistidine [internal] + H+ [internal]
   Genes: lysP [PA4628]

2249. TO0002613
   N,N-Dimethylhistidine [external] -> N,N-Dimethylhistidine [internal]
   Genes: oprG [PA4067]

2250. TO3002177
   Water [internal] + Adenosine 5'-triphosphate [internal] + docetaxel anhydrous [external] -> docetaxel anhydrous [internal] + adenosine 5'-diphosphate [internal] + Phosphoric acid [internal]
   Genes: PA1113

2251. TI3002058
   Water [internal] + Adenosine 5'-triphosphate [internal] + docetaxel anhydrous [internal] -> adenosine 5'-diphosphate [internal] + Phosphoric acid [internal] + docetaxel anhydrous [external]
   Genes: PA1113

2252. TO3002176
   Water [internal] + paclitaxel [external] + Adenosine 5'-triphosphate [internal] -> paclitaxel [internal] + adenosine 5'-diphosphate [internal] + Phosphoric acid [internal]
   Genes: PA1113

2253. TI3002057
   paclitaxel [internal] + Water [internal] + Adenosine 5'-triphosphate [internal] -> paclitaxel [external] + adenosine 5'-diphosphate [internal] + Phosphoric acid [internal]
   Genes: PA1113

2254. TR0000560
   tungsten [internal] <-> tungsten [external]
   Genes: oprB [PA3186] or PA2604 or PA2291 or hscA [PA3810] or dnaK [PA4761]

2255. TO0000560
   tungsten [external] -> tungsten [internal]
   Genes: mscL [PA4614] or PA1037

2256. TI1000560
   H+ [internal] + tungsten [internal] -> tungsten [external] + H+ [external]
   Genes: PA4334 or PA0809

2257. TR2000560
   tungsten [internal] + H+ [external] <-> tungsten [external] + H+ [internal]
   Genes: PA5518

2258. TI3000008
   Water [internal] + Adenosine 5'-triphosphate [internal] + tungsten [internal] -> tungsten [external] + adenosine 5'-diphosphate [internal] + Phosphoric acid [internal]
   Genes: PA2858 and PA2857

2259. TI0000560
   tungsten [internal] -> tungsten [external]
   Genes: mscL [PA4614] or PA4394 or PA5022

2260. TO0011612
   Amino acid [external] -> Amino acid [internal]
   Genes: oprG [PA4067]

2261. TI0011612
   Amino acid [internal] -> Amino acid [external]
   Genes: PA4783

2262. TO1011612
   Amino acid [external] + H+ [external] -> H+ [internal] + Amino acid [internal]
   Genes: lysP [PA4628] or PA0220

2263. TI2004028
   Oxytetracycline [internal] + H+ [external] -> Oxytetracycline [external] + H+ [internal]
   Genes: (mexA [PA0425] and mexB [PA0426]) or (oprM [PA0427] and PA2019 and PA2018) or (PA2527 and PA2526) or (mexD [PA4598] and mexA [PA0425]) or (mexD [PA4598] and oprM [PA0427] and mexA [PA0425]) or (oprM [PA0427] and mexA [PA0425] and mexB [PA0426]) or (oprN [PA2495] and mexF [PA2494] and mexE [PA2493]) or (PA2528 and PA2527 and PA2526 and PA2525) or (PA3523 and PA3522 and PA3521) or PA1131 or PA1436 or PA3676 or PA4136 or PA0158 or PA4375

2264. TO0004028
   Oxytetracycline [external] -> Oxytetracycline [internal]
   Genes: PA0240 or opdK [PA4898]

2265. TI3000920
   Water [internal] + Oxytetracycline [internal] + Adenosine 5'-triphosphate [internal] -> Oxytetracycline [external] + adenosine 5'-diphosphate [internal] + Phosphoric acid [internal]
   Genes: msbA [PA4997] and PA0860

2266. TI0000822
   O-Succinyl-L-homoserine [internal] -> O-Succinyl-L-homoserine [external]
   Genes: PA4783

2267. TO0000822
   O-Succinyl-L-homoserine [external] -> O-Succinyl-L-homoserine [internal]
   Genes: oprG [PA4067]

2268. TO1000822
   O-Succinyl-L-homoserine [external] + H+ [external] -> H+ [internal] + O-Succinyl-L-homoserine [internal]
   Genes: lysP [PA4628]

2269. TI2006681
   Naringin [internal] + H+ [external] -> Naringin [external] + H+ [internal]
   Genes: PA2835 or PA1236 or PA3137

2270. TR0006681
   Naringin [external] <-> Naringin [internal]
   Genes: oprB [PA3186] or PA2291

2271. TI0020452
   azaserine [internal] -> azaserine [external]
   Genes: PA4783

2272. TO1020452
   azaserine [external] + H+ [external] -> azaserine [internal] + H+ [internal]
   Genes: lysP [PA4628]

2273. TO0020452
   azaserine [external] -> azaserine [internal]
   Genes: oprG [PA4067]

2274. TZ9900123
   H+ [internal] + Gramicidin S [internal] -> H+ [internal] + Gramicidin S [external]
   Genes: oprM [PA0427] and PA3523 and PA3522

2275. TO3001535
   Water [internal] + Adenosine 5'-triphosphate [internal] + Gramicidin S [external] -> Gramicidin S [internal] + adenosine 5'-diphosphate [internal] + Phosphoric acid [internal]
   Genes: (PA1807 and PA1810 and PA1808 and PA1809) or PA1113

2276. TI3000258
   Water [internal] + Adenosine 5'-triphosphate [internal] + Gramicidin S [internal] -> adenosine 5'-diphosphate [internal] + Phosphoric acid [internal] + Gramicidin S [external]
   Genes: (PA1807 and PA1810 and PA1808 and PA1809) or (msbA [PA4997] and PA0860) or PA1113

2277. TI2008085
   Gramicidin S [internal] + H+ [external] -> H+ [internal] + Gramicidin S [external]
   Genes: mexD [PA4598] and mexA [PA0425]

2278. TO0011623
   l-2-amino acid [external] -> l-2-amino acid [internal]
   Genes: oprG [PA4067]

2279. TI0011623
   l-2-amino acid [internal] -> l-2-amino acid [external]
   Genes: PA4783

2280. TO1011623
   l-2-amino acid [external] + H+ [external] -> l-2-amino acid [internal] + H+ [internal]
   Genes: lysP [PA4628] or PA0220

2281. TR0000552
   Fluoride [internal] <-> Fluoride [external]
   Genes: oprO [PA3280] or hscA [PA3810] or oprP [PA3279] or dnaK [PA4761]

2282. TO1000552
   Fluoride [external] + H+ [external] -> H+ [internal] + Fluoride [internal]
   Genes: PA3839

2283. TZ2900047
   2 Fluoride [internal] + H+ [external] <-> 2 Fluoride [external] + H+ [internal]
   Genes: PA1951

2284. TO1100552
   Fluoride [external] + Na [external] -> Na [internal] + Fluoride [internal]
   Genes: PA3839

2285. TI0000552
   Fluoride [internal] -> Fluoride [external]
   Genes: mscL [PA4614] or PA4394 or PA5022

2286. TO0000552
   Fluoride [external] -> Fluoride [internal]
   Genes: PA0240 or opdK [PA4898] or mscL [PA4614] or PA1037

2287. TO1008641
   2 -(Butylamido)-4-hydroxybutanoic acid [external] + H+ [external] -> 2 -(Butylamido)-4-hydroxybutanoic acid [internal] + H+ [internal]
   Genes: lysP [PA4628]

2288. TI0008641
   2 -(Butylamido)-4-hydroxybutanoic acid [internal] -> 2 -(Butylamido)-4-hydroxybutanoic acid [external]
   Genes: PA4783

2289. TO0008641
   2 -(Butylamido)-4-hydroxybutanoic acid [external] -> 2 -(Butylamido)-4-hydroxybutanoic acid [internal]
   Genes: oprG [PA4067]

2290. TO1000705
   L-2-Aminohexanedioate [external] + H+ [external] -> L-2-Aminohexanedioate [internal] + H+ [internal]
   Genes: lysP [PA4628] or PA0220

2291. TI0000705
   L-2-Aminohexanedioate [internal] -> L-2-Aminohexanedioate [external]
   Genes: PA4783

2292. TO0000705
   L-2-Aminohexanedioate [external] -> L-2-Aminohexanedioate [internal]
   Genes: oprG [PA4067]

2293. TI2019974
   Mithramycin DK [internal] + H+ [external] -> Mithramycin DK [external] + H+ [internal]
   Genes: mexD [PA4598] and mexA [PA0425]

2294. TR0019974
   Mithramycin DK [external] <-> Mithramycin DK [internal]
   Genes: oprB [PA3186] or PA2291

2295. TI3000971
   Water [internal] + Mithramycin DK [internal] + Adenosine 5'-triphosphate [internal] -> Mithramycin DK [external] + adenosine 5'-diphosphate [internal] + Phosphoric acid [internal]
   Genes: msbA [PA4997]

2296. TI2019973
   3a-deolivosylpremithramycin b [internal] + H+ [external] -> 3a-deolivosylpremithramycin b [external] + H+ [internal]
   Genes: mexD [PA4598] and mexA [PA0425]

2297. TR0019973
   3a-deolivosylpremithramycin b [external] <-> 3a-deolivosylpremithramycin b [internal]
   Genes: oprB [PA3186] or PA2291

2298. TI3001013
   3a-deolivosylpremithramycin b [internal] + Water [internal] + Adenosine 5'-triphosphate [internal] -> 3a-deolivosylpremithramycin b [external] + adenosine 5'-diphosphate [internal] + Phosphoric acid [internal]
   Genes: msbA [PA4997]

2299. TZ9900116
   H+ [internal] + Viomycin [internal] -> Viomycin [external] + H+ [internal]
   Genes: oprM [PA0427] and PA3523 and PA3522

2300. TO3001691
   Water [internal] + Adenosine 5'-triphosphate [internal] + Viomycin [external] -> adenosine 5'-diphosphate [internal] + Phosphoric acid [internal] + Viomycin [internal]
   Genes: (PA1807 and PA1810 and PA1808 and PA1809) or PA1113

2301. TI3000248
   Water [internal] + Adenosine 5'-triphosphate [internal] + Viomycin [internal] -> Viomycin [external] + adenosine 5'-diphosphate [internal] + Phosphoric acid [internal]
   Genes: (PA1807 and PA1810 and PA1808 and PA1809) or (msbA [PA4997] and PA0860) or PA1113

2302. TI2001085
   Viomycin [internal] + H+ [external] -> Viomycin [external] + H+ [internal]
   Genes: mexD [PA4598] and mexA [PA0425]

2303. TI0000809
   o-phospho-l-homoserine [internal] -> o-phospho-l-homoserine [external]
   Genes: PA4783

2304. TO1000809
   o-phospho-l-homoserine [external] + H+ [external] -> H+ [internal] + o-phospho-l-homoserine [internal]
   Genes: lysP [PA4628]

2305. TO0000809
   o-phospho-l-homoserine [external] -> o-phospho-l-homoserine [internal]
   Genes: oprG [PA4067]

2306. TI0012840
   2,6-beta-d-fructan [internal] -> 2,6-beta-d-fructan [external]
   Genes: pelF [PA3059] and pelG [PA3058]

2307. TR0012840
   2,6-beta-d-fructan [external] <-> 2,6-beta-d-fructan [internal]
   Genes: ndvB [PA1163] or oprB [PA3186] or PA2291

2308. TI0003077
   alpha-Amino acid [internal] -> alpha-Amino acid [external]
   Genes: PA4783

2309. TO1003077
   alpha-Amino acid [external] + H+ [external] -> alpha-Amino acid [internal] + H+ [internal]
   Genes: lysP [PA4628] or PA0220

2310. TO0003077
   alpha-Amino acid [external] -> alpha-Amino acid [internal]
   Genes: oprG [PA4067]

2311. TI0003073
   (2r,5s)-2,5-diaminohexanoate [internal] -> (2r,5s)-2,5-diaminohexanoate [external]
   Genes: PA4783

2312. TO1003073
   (2r,5s)-2,5-diaminohexanoate [external] + H+ [external] -> (2r,5s)-2,5-diaminohexanoate [internal] + H+ [internal]
   Genes: lysP [PA4628] or PA0220

2313. TO0003073
   (2r,5s)-2,5-diaminohexanoate [external] -> (2r,5s)-2,5-diaminohexanoate [internal]
   Genes: oprG [PA4067]

2314. TZ9900106
   H+ [internal] + Thiostrepton [internal] -> H+ [internal] + Thiostrepton [external]
   Genes: oprM [PA0427] and PA3523 and PA3522

2315. TO3001681
   Water [internal] + Adenosine 5'-triphosphate [internal] + Thiostrepton [external] -> adenosine 5'-diphosphate [internal] + Phosphoric acid [internal] + Thiostrepton [internal]
   Genes: (PA1807 and PA1810 and PA1808 and PA1809) or PA1113

2316. TI2008845
   Thiostrepton [internal] + H+ [external] -> H+ [internal] + Thiostrepton [external]
   Genes: mexD [PA4598] and mexA [PA0425]

2317. TI3000236
   Water [internal] + Adenosine 5'-triphosphate [internal] + Thiostrepton [internal] -> adenosine 5'-diphosphate [internal] + Phosphoric acid [internal] + Thiostrepton [external]
   Genes: (PA1807 and PA1810 and PA1808 and PA1809) or (msbA [PA4997] and PA0860) or PA1113

2318. TO0019562
   5a,11a-dehydrooxytetracycline [external] -> 5a,11a-dehydrooxytetracycline [internal]
   Genes: PA0240 or opdK [PA4898]

2319. TI3001009
   Water [internal] + Adenosine 5'-triphosphate [internal] + 5a,11a-dehydrooxytetracycline [internal] -> adenosine 5'-diphosphate [internal] + 5a,11a-dehydrooxytetracycline [external] + Phosphoric acid [internal]
   Genes: msbA [PA4997] and PA0860

2320. TI2019562
   5a,11a-dehydrooxytetracycline [internal] + H+ [external] -> H+ [internal] + 5a,11a-dehydrooxytetracycline [external]
   Genes: (mexA [PA0425] and mexB [PA0426]) or (oprM [PA0427] and PA2019 and PA2018) or (PA2527 and PA2526) or (mexD [PA4598] and mexA [PA0425]) or (mexD [PA4598] and oprM [PA0427] and mexA [PA0425]) or (oprM [PA0427] and mexA [PA0425] and mexB [PA0426]) or (oprN [PA2495] and mexF [PA2494] and mexE [PA2493]) or (PA2528 and PA2527 and PA2526 and PA2525) or (PA3523 and PA3522 and PA3521) or PA1131 or PA1436 or PA3676 or PA4136 or PA0158 or PA4375

2321. TI2004067
   Imipenem anhydrous [internal] + H+ [external] -> Imipenem anhydrous [external] + H+ [internal]
   Genes: (oprM [PA0427] and mexA [PA0425] and mexB [PA0426]) or (oprM [PA0427] and PA2019 and PA2018) or (mexD [PA4598] and mexA [PA0425])

2322. TO0004067
   Imipenem anhydrous [external] -> Imipenem anhydrous [internal]
   Genes: opdC [PA0162] or PA0240 or PA3362 or opdP [PA4501] or oprD [PA0958] or opdK [PA4898] or opdT [PA2505] or opdB [PA2700] or PA0189 or PA2760

2323. TI3000801
   Water [internal] + Adenosine 5'-triphosphate [internal] + Imipenem anhydrous [internal] -> Imipenem anhydrous [external] + adenosine 5'-diphosphate [internal] + Phosphoric acid [internal]
   Genes: msbA [PA4997]

2324. TI2004065
   clavulanic acid [internal] + H+ [external] -> H+ [internal] + clavulanic acid [external]
   Genes: (oprM [PA0427] and mexA [PA0425] and mexB [PA0426]) or (oprM [PA0427] and PA2019 and PA2018) or (mexD [PA4598] and mexA [PA0425])

2325. TO0004065
   clavulanic acid [external] -> clavulanic acid [internal]
   Genes: PA3362

2326. TI3000934
   Water [internal] + clavulanic acid [internal] + Adenosine 5'-triphosphate [internal] -> adenosine 5'-diphosphate [internal] + Phosphoric acid [internal] + clavulanic acid [external]
   Genes: msbA [PA4997]

2327. TO0000923
   3-Hydroxy-N6,N6,N6-trimethyl-L-lysine [external] -> 3-Hydroxy-N6,N6,N6-trimethyl-L-lysine [internal]
   Genes: oprG [PA4067]

2328. TI0000923
   3-Hydroxy-N6,N6,N6-trimethyl-L-lysine [internal] -> 3-Hydroxy-N6,N6,N6-trimethyl-L-lysine [external]
   Genes: PA4783

2329. TO1000923
   3-Hydroxy-N6,N6,N6-trimethyl-L-lysine [external] + H+ [external] -> H+ [internal] + 3-Hydroxy-N6,N6,N6-trimethyl-L-lysine [internal]
   Genes: lysP [PA4628]

2330. TO0000926
   beta-Alanyl-N(pi)-methyl-L-histidine [external] -> beta-Alanyl-N(pi)-methyl-L-histidine [internal]
   Genes: PA4606

2331. TI3000175
   beta-Alanyl-N(pi)-methyl-L-histidine [internal] + Water [internal] + Adenosine 5'-triphosphate [internal] -> adenosine 5'-diphosphate [internal] + Phosphoric acid [internal] + beta-Alanyl-N(pi)-methyl-L-histidine [external]
   Genes: (PA1807 and PA1810 and PA1808 and PA1809) or (msbA [PA4997] and PA0860) or PA1113

2332. TO3001740
   Water [internal] + Adenosine 5'-triphosphate [internal] + beta-Alanyl-N(pi)-methyl-L-histidine [external] -> beta-Alanyl-N(pi)-methyl-L-histidine [internal] + adenosine 5'-diphosphate [internal] + Phosphoric acid [internal]
   Genes: (PA4500 and PA4502 and PA4503 and PA5317 and PA4504 and PA4505 and PA4506 and PA4496 and PA4497) or (PA1807 and PA1810 and PA1808 and PA1809) or PA1113

2333. TI2009765
   Piperacillin anhydrous [internal] + H+ [external] -> H+ [internal] + Piperacillin anhydrous [external]
   Genes: (oprM [PA0427] and mexA [PA0425] and mexB [PA0426]) or (oprM [PA0427] and PA2019 and PA2018) or (mexD [PA4598] and mexA [PA0425])

2334. TO0009765
   Piperacillin anhydrous [external] -> Piperacillin anhydrous [internal]
   Genes: PA3362

2335. TI3000860
   Water [internal] + Adenosine 5'-triphosphate [internal] + Piperacillin anhydrous [internal] -> adenosine 5'-diphosphate [internal] + Phosphoric acid [internal] + Piperacillin anhydrous [external]
   Genes: msbA [PA4997]

2336. TI2004070
   (5r)-carbapen-2-em-3-carboxylate [internal] + H+ [external] -> H+ [internal] + (5r)-carbapen-2-em-3-carboxylate [external]
   Genes: (oprM [PA0427] and mexA [PA0425] and mexB [PA0426]) or (oprM [PA0427] and PA2019 and PA2018) or (mexD [PA4598] and mexA [PA0425])

2337. TO0004070
   (5r)-carbapen-2-em-3-carboxylate [external] -> (5r)-carbapen-2-em-3-carboxylate [internal]
   Genes: PA3362

2338. TI3000812
   Water [internal] + Adenosine 5'-triphosphate [internal] + (5r)-carbapen-2-em-3-carboxylate [internal] -> adenosine 5'-diphosphate [internal] + Phosphoric acid [internal] + (5r)-carbapen-2-em-3-carboxylate [external]
   Genes: msbA [PA4997]

2339. TI0000858
   L-Glutamate gamma-semialdehyde [internal] -> L-Glutamate gamma-semialdehyde [external]
   Genes: PA4783

2340. TO1000858
   L-Glutamate gamma-semialdehyde [external] + H+ [external] -> L-Glutamate gamma-semialdehyde [internal] + H+ [internal]
   Genes: lysP [PA4628]

2341. TO0000858
   L-Glutamate gamma-semialdehyde [external] -> L-Glutamate gamma-semialdehyde [internal]
   Genes: oprG [PA4067]

2342. TR0012560
   n3'-acetyl-2-deoxystreptamine antibiotic [external] <-> n3'-acetyl-2-deoxystreptamine antibiotic [internal]
   Genes: oprB [PA3186] or PA2291

2343. TI3000946
   Water [internal] + n3'-acetyl-2-deoxystreptamine antibiotic [internal] + Adenosine 5'-triphosphate [internal] -> n3'-acetyl-2-deoxystreptamine antibiotic [external] + adenosine 5'-diphosphate [internal] + Phosphoric acid [internal]
   Genes: msbA [PA4997]

2344. TI2012560
   n3'-acetyl-2-deoxystreptamine antibiotic [internal] + H+ [external] -> n3'-acetyl-2-deoxystreptamine antibiotic [external] + H+ [internal]
   Genes: (oprN [PA2495] and mexF [PA2494] and mexE [PA2493]) or (oprM [PA0427] and PA2019 and PA2018) or (mexD [PA4598] and mexA [PA0425])

2345. TI0000848
   N(pi)-Methyl-L-histidine [internal] -> N(pi)-Methyl-L-histidine [external]
   Genes: PA4783

2346. TO1000848
   N(pi)-Methyl-L-histidine [external] + H+ [external] -> H+ [internal] + N(pi)-Methyl-L-histidine [internal]
   Genes: lysP [PA4628]

2347. TO0000848
   N(pi)-Methyl-L-histidine [external] -> N(pi)-Methyl-L-histidine [internal]
   Genes: oprG [PA4067]

2348. TO0000909
   1-Aminocyclopropane-1-carboxylic acid [external] -> 1-Aminocyclopropane-1-carboxylic acid [internal]
   Genes: oprG [PA4067]

2349. TI0000909
   1-Aminocyclopropane-1-carboxylic acid [internal] -> 1-Aminocyclopropane-1-carboxylic acid [external]
   Genes: PA4783

2350. TO1000909
   1-Aminocyclopropane-1-carboxylic acid [external] + H+ [external] -> H+ [internal] + 1-Aminocyclopropane-1-carboxylic acid [internal]
   Genes: lysP [PA4628]

2351. TI0020429
   cobalt [internal] -> cobalt [external]
   Genes: mscL [PA4614] or PA4394 or PA5022

2352. TO0020429
   cobalt [external] -> cobalt [internal]
   Genes: mscL [PA4614] or PA1037

2353. TI3000009
   Water [internal] + cobalt [internal] + Adenosine 5'-triphosphate [internal] -> cobalt [external] + adenosine 5'-diphosphate [internal] + Phosphoric acid [internal]
   Genes: PA2858 and PA2857

2354. TR0020429
   cobalt [internal] <-> cobalt [external]
   Genes: oprB [PA3186] or PA2604 or PA2291 or hscA [PA3810] or dnaK [PA4761]

2355. TR0011297
   neomycin c [external] <-> neomycin c [internal]
   Genes: oprB [PA3186] or PA2291

2356. TI3000714
   Water [internal] + Adenosine 5'-triphosphate [internal] + neomycin c [internal] -> adenosine 5'-diphosphate [internal] + Phosphoric acid [internal] + neomycin c [external]
   Genes: msbA [PA4997]

2357. TI2011297
   neomycin c [internal] + H+ [external] -> H+ [internal] + neomycin c [external]
   Genes: (oprN [PA2495] and mexF [PA2494] and mexE [PA2493]) or (oprM [PA0427] and PA2019 and PA2018) or (mexD [PA4598] and mexA [PA0425])

2358. TO0008046
   sulbenicillin [external] -> sulbenicillin [internal]
   Genes: PA3362

2359. TI2008046
   sulbenicillin [internal] + H+ [external] -> H+ [internal] + sulbenicillin [external]
   Genes: (oprM [PA0427] and mexA [PA0425] and mexB [PA0426]) or (oprM [PA0427] and PA2019 and PA2018) or (mexD [PA4598] and mexA [PA0425])

2360. TI3000872
   Water [internal] + Adenosine 5'-triphosphate [internal] + sulbenicillin [internal] -> adenosine 5'-diphosphate [internal] + Phosphoric acid [internal] + sulbenicillin [external]
   Genes: msbA [PA4997]

2361. TO0009379
   Brocillin [external] -> Brocillin [internal]
   Genes: PA3362

2362. TI2009379
   Brocillin [internal] + H+ [external] -> H+ [internal] + Brocillin [external]
   Genes: (oprM [PA0427] and mexA [PA0425] and mexB [PA0426]) or (oprM [PA0427] and PA2019 and PA2018) or (mexD [PA4598] and mexA [PA0425])

2363. TI3000924
   Water [internal] + Adenosine 5'-triphosphate [internal] + Brocillin [internal] -> adenosine 5'-diphosphate [internal] + Phosphoric acid [internal] + Brocillin [external]
   Genes: msbA [PA4997]

2364. TI2019902
   Aclacinomycin Y [internal] + H+ [external] -> H+ [internal] + Aclacinomycin Y [external]
   Genes: mexD [PA4598] and mexA [PA0425]

2365. TO3001384
   Water [internal] + Adenosine 5'-triphosphate [internal] + Aclacinomycin Y [external] -> Aclacinomycin Y [internal] + adenosine 5'-diphosphate [internal] + Phosphoric acid [internal]
   Genes: PA1113

2366. TI3000726
   Water [internal] + Aclacinomycin Y [internal] + Adenosine 5'-triphosphate [internal] -> adenosine 5'-diphosphate [internal] + Phosphoric acid [internal] + Aclacinomycin Y [external]
   Genes: msbA [PA4997] or PA1113

2367. TI2004878
   7-aminocephalosporinic acid [internal] + H+ [external] -> 7-aminocephalosporinic acid [external] + H+ [internal]
   Genes: (oprM [PA0427] and mexA [PA0425] and mexB [PA0426]) or (oprM [PA0427] and PA2019 and PA2018) or (mexD [PA4598] and mexA [PA0425])

2368. TO0004878
   7-aminocephalosporinic acid [external] -> 7-aminocephalosporinic acid [internal]
   Genes: PA3362

2369. TI3001016
   Water [internal] + Adenosine 5'-triphosphate [internal] + 7-aminocephalosporinic acid [internal] -> 7-aminocephalosporinic acid [external] + adenosine 5'-diphosphate [internal] + Phosphoric acid [internal]
   Genes: msbA [PA4997]

2370. TZ9900079
   Chloramphenicol [internal] + H+ [internal] -> Chloramphenicol [external] + H+ [internal]
   Genes: oprM [PA0427] and PA3523 and PA3522

2371. TR0000680
   Chloramphenicol [external] <-> Chloramphenicol [internal]
   Genes: PA0485

2372. TI2000680
   Chloramphenicol [internal] + H+ [external] -> Chloramphenicol [external] + H+ [internal]
   Genes: (mexA [PA0425] and mexB [PA0426]) or (oprM [PA0427] and PA2019 and PA2018) or (mexF [PA2494] and mexE [PA2493] and PA2525) or (mexD [PA4598] and mexA [PA0425]) or (mexD [PA4598] and oprM [PA0427] and mexA [PA0425]) or (oprM [PA0427] and mexA [PA0425] and mexB [PA0426]) or (oprN [PA2495] and mexF [PA2494] and mexE [PA2493]) or (PA3523 and PA3522 and PA3521) or (PA1435 and PA1436) or (PA5159 and PA5160) or PA3676 or PA1108 or PA0158 or PA4375

2373. TI3000975
   Water [internal] + Chloramphenicol [internal] + Adenosine 5'-triphosphate [internal] -> Chloramphenicol [external] + adenosine 5'-diphosphate [internal] + Phosphoric acid [internal]
   Genes: msbA [PA4997]

2374. TO0011673
   D-Amino acid [external] -> D-Amino acid [internal]
   Genes: oprG [PA4067]

2375. TI0011673
   D-Amino acid [internal] -> D-Amino acid [external]
   Genes: PA4783

2376. TO1011673
   D-Amino acid [external] + H+ [external] -> D-Amino acid [internal] + H+ [internal]
   Genes: lysP [PA4628] or PA0220

2377. TI2004882
   Cephalothin [internal] + H+ [external] -> H+ [internal] + Cephalothin [external]
   Genes: (oprM [PA0427] and mexA [PA0425] and mexB [PA0426]) or (oprM [PA0427] and PA2019 and PA2018) or (mexD [PA4598] and mexA [PA0425])

2378. TO0004882
   Cephalothin [external] -> Cephalothin [internal]
   Genes: PA3362

2379. TI3000783
   Water [internal] + Adenosine 5'-triphosphate [internal] + Cephalothin [internal] -> adenosine 5'-diphosphate [internal] + Phosphoric acid [internal] + Cephalothin [external]
   Genes: msbA [PA4997]

2380. TI2019900
   aclacinomycin n [internal] + H+ [external] -> aclacinomycin n [external] + H+ [internal]
   Genes: mexD [PA4598] and mexA [PA0425]

2381. TO3001376
   Water [internal] + aclacinomycin n [external] + Adenosine 5'-triphosphate [internal] -> aclacinomycin n [internal] + adenosine 5'-diphosphate [internal] + Phosphoric acid [internal]
   Genes: PA1113

2382. TI3000718
   Water [internal] + aclacinomycin n [internal] + Adenosine 5'-triphosphate [internal] -> aclacinomycin n [external] + adenosine 5'-diphosphate [internal] + Phosphoric acid [internal]
   Genes: msbA [PA4997] or PA1113

2383. TZ9900066
   pyrazinoic acid amide [internal] + H+ [internal] -> pyrazinoic acid amide [external] + H+ [internal]
   Genes: oprM [PA0427] and PA3523 and PA3522

2384. TO0001343
   pyrazinoic acid amide [external] -> pyrazinoic acid amide [internal]
   Genes: PA3362

2385. TI2001343
   pyrazinoic acid amide [internal] + H+ [external] -> pyrazinoic acid amide [external] + H+ [internal]
   Genes: mexD [PA4598] and mexA [PA0425]

2386. TI3000942
   Water [internal] + pyrazinoic acid amide [internal] + Adenosine 5'-triphosphate [internal] -> pyrazinoic acid amide [external] + adenosine 5'-diphosphate [internal] + Phosphoric acid [internal]
   Genes: msbA [PA4997]

2387. TZ9900058
   D-Cycloserine [internal] + H+ [internal] -> D-Cycloserine [external] + H+ [internal]
   Genes: oprM [PA0427] and PA3523 and PA3522

2388. TR1005036
   D-Cycloserine [external] + H+ [external] <-> D-Cycloserine [internal] + H+ [internal]
   Genes: aroP2 [PA0866]

2389. TI2005036
   D-Cycloserine [internal] + H+ [external] -> D-Cycloserine [external] + H+ [internal]
   Genes: mexD [PA4598] and mexA [PA0425]

2390. TI3000919
   Water [internal] + D-Cycloserine [internal] + Adenosine 5'-triphosphate [internal] -> D-Cycloserine [external] + adenosine 5'-diphosphate [internal] + Phosphoric acid [internal]
   Genes: msbA [PA4997]

2391. TR0001057
   D-Iditol [internal] <-> D-Iditol [external]
   Genes: oprB [PA3186] or glpF [PA3581] or PA2291

2392. TO3000263
   Water [internal] + Adenosine 5'-triphosphate [internal] + D-Iditol [external] -> D-Iditol [internal] + adenosine 5'-diphosphate [internal] + Phosphoric acid [internal]
   Genes: PA2341 and PA2340 and PA2339 and PA2338

2393. TO0011658
   Dextran 70 [external] -> Dextran 70 [internal]
   Genes: pelF [PA3059] and pelG [PA3058]

2394. TI0011658
   Dextran 70 [internal] -> Dextran 70 [external]
   Genes: pelF [PA3059] and pelG [PA3058]

2395. TR0011658
   Dextran 70 [external] <-> Dextran 70 [internal]
   Genes: ndvB [PA1163] or oprB [PA3186] or PA2291

2396. TR0001040
   xanthan [external] <-> xanthan [internal]
   Genes: ndvB [PA1163] or oprB [PA3186] or PA2291

2397. TI0001040
   xanthan [internal] -> xanthan [external]
   Genes: pelF [PA3059] and pelG [PA3058]

2398. TO0001040
   xanthan [external] -> xanthan [internal]
   Genes: pelF [PA3059] and pelG [PA3058]

2399. TO0011668
   penicillin [external] -> penicillin [internal]
   Genes: PA3362

2400. TI2011668
   penicillin [internal] + H+ [external] -> penicillin [external] + H+ [internal]
   Genes: (oprM [PA0427] and mexA [PA0425] and mexB [PA0426]) or (oprM [PA0427] and PA2019 and PA2018) or (mexD [PA4598] and mexA [PA0425])

2401. TI3000968
   Water [internal] + penicillin [internal] + Adenosine 5'-triphosphate [internal] -> penicillin [external] + adenosine 5'-diphosphate [internal] + Phosphoric acid [internal]
   Genes: msbA [PA4997]

2402. TO1001251
   L-Homocystine [external] + H+ [external] -> H+ [internal] + L-Homocystine [internal]
   Genes: lysP [PA4628]

2403. TI0001251
   L-Homocystine [internal] -> L-Homocystine [external]
   Genes: PA4783

2404. TO3001203
   Water [internal] + Adenosine 5'-triphosphate [internal] + L-Homocystine [external] -> L-Homocystine [internal] + adenosine 5'-diphosphate [internal] + Phosphoric acid [internal]
   Genes: PA0313 and PA0314 and PA5152

2405. TO0001251
   L-Homocystine [external] -> L-Homocystine [internal]
   Genes: oprG [PA4067]

2406. TR0001048
   orthoarsenic acid [internal] <-> orthoarsenic acid [external]
   Genes: oprO [PA3280] or hscA [PA3810] or oprP [PA3279] or dnaK [PA4761]

2407. TO1001048
   orthoarsenic acid [external] + H+ [external] -> orthoarsenic acid [internal] + H+ [internal]
   Genes: PA3839 or PA4292 or PA0450

2408. TR1001048
   orthoarsenic acid [internal] + H+ [internal] <-> orthoarsenic acid [external] + H+ [external]
   Genes: PA4292

2409. TZ2900037
   2 orthoarsenic acid [internal] + H+ [external] <-> H+ [internal] + 2 orthoarsenic acid [external]
   Genes: PA1951

2410. TO1101048
   Na [external] + orthoarsenic acid [external] -> orthoarsenic acid [internal] + Na [internal]
   Genes: PA3839

2411. TI1001048
   orthoarsenic acid [internal] + H+ [internal] -> orthoarsenic acid [external] + H+ [external]
   Genes: PA4292 or PA0450

2412. TO0001048
   orthoarsenic acid [external] -> orthoarsenic acid [internal]
   Genes: PA0240 or opdK [PA4898] or mscL [PA4614] or PA1037

2413. TI0001048
   orthoarsenic acid [internal] -> orthoarsenic acid [external]
   Genes: mscL [PA4614] or PA4394 or PA5022

2414. TO1001258
   l-2-aminovaleric acid [external] + H+ [external] -> l-2-aminovaleric acid [internal] + H+ [internal]
   Genes: lysP [PA4628] or PA0220

2415. TI0001258
   l-2-aminovaleric acid [internal] -> l-2-aminovaleric acid [external]
   Genes: PA4783

2416. TO0001258
   l-2-aminovaleric acid [external] -> l-2-aminovaleric acid [internal]
   Genes: oprG [PA4067]

2417. TR2000131
   Molybdenum [internal] + H+ [external] <-> Molybdenum [external] + H+ [internal]
   Genes: PA5518

2418. TO0000131
   Molybdenum [external] -> Molybdenum [internal]
   Genes: mscL [PA4614] or PA1037

2419. TI0000131
   Molybdenum [internal] -> Molybdenum [external]
   Genes: mscL [PA4614] or PA4394 or PA5022

2420. TR0000131
   Molybdenum [internal] <-> Molybdenum [external]
   Genes: oprB [PA3186] or PA2604 or PA2291 or hscA [PA3810] or dnaK [PA4761]

2421. TI3000002
   Water [internal] + Molybdenum [internal] + Adenosine 5'-triphosphate [internal] -> Molybdenum [external] + adenosine 5'-diphosphate [internal] + Phosphoric acid [internal]
   Genes: PA2858 and PA2857

2422. TI1000131
   Molybdenum [internal] + H+ [internal] -> Molybdenum [external] + H+ [external]
   Genes: PA4334 or PA0809

2423. TO0002715
   3-(3,4-dihydroxypyridin-1-yl)-l-alanine [external] -> 3-(3,4-dihydroxypyridin-1-yl)-l-alanine [internal]
   Genes: oprG [PA4067]

2424. TI0002715
   3-(3,4-dihydroxypyridin-1-yl)-l-alanine [internal] -> 3-(3,4-dihydroxypyridin-1-yl)-l-alanine [external]
   Genes: PA4783

2425. TO1002715
   3-(3,4-dihydroxypyridin-1-yl)-l-alanine [external] + H+ [external] -> 3-(3,4-dihydroxypyridin-1-yl)-l-alanine [internal] + H+ [internal]
   Genes: lysP [PA4628] or PA0220

2426. TZ9900030
   JI-20A [internal] + H+ [internal] -> H+ [internal] + JI-20A [external]
   Genes: mexF [PA2494] or mexD [PA4598] or mexB [PA0426] or PA2018 or PA3522 or PA4375

2427. TR0017806
   JI-20A [external] <-> JI-20A [internal]
   Genes: oprB [PA3186] or PA2291

2428. TI2017806
   JI-20A [internal] + H+ [external] -> H+ [internal] + JI-20A [external]
   Genes: (oprN [PA2495] and mexF [PA2494] and mexE [PA2493]) or (oprM [PA0427] and PA2019 and PA2018) or (mexD [PA4598] and mexA [PA0425])

2429. TI3000817
   Water [internal] + JI-20A [internal] + Adenosine 5'-triphosphate [internal] -> JI-20A [external] + adenosine 5'-diphosphate [internal] + Phosphoric acid [internal]
   Genes: msbA [PA4997]

2430. TZ9900031
   H+ [internal] + JI-20B [internal] -> JI-20B [external] + H+ [internal]
   Genes: mexF [PA2494] or mexD [PA4598] or mexB [PA0426] or PA2018 or PA3522 or PA4375

2431. TR0017807
   JI-20B [external] <-> JI-20B [internal]
   Genes: oprB [PA3186] or PA2291

2432. TI2017807
   JI-20B [internal] + H+ [external] -> H+ [internal] + JI-20B [external]
   Genes: (oprN [PA2495] and mexF [PA2494] and mexE [PA2493]) or (oprM [PA0427] and PA2019 and PA2018) or (mexD [PA4598] and mexA [PA0425])

2433. TI3000785
   Water [internal] + Adenosine 5'-triphosphate [internal] + JI-20B [internal] -> JI-20B [external] + adenosine 5'-diphosphate [internal] + Phosphoric acid [internal]
   Genes: msbA [PA4997]